output_orthofinder_from_LF82 (PaulineGHG/aucomana): UDP-N-acetyl-D-galactosamine biosynthesis II
Organism: an organism or community that the file does not name
3 reactions and 3 genes.

1. glucokinase
   D-glucopyranose + ATP => D-glucopyranose 6-phosphate + ADP + H+  (cytosol)
   Genes: EC042_2607

2. glucose-6-phosphate isomerase
   D-glucopyranose 6-phosphate <=> β-D-fructofuranose 6-phosphate  (cytosol)
   Genes: EC042_4395

3. glucosamine-6-phosphate deaminase
   α-D-glucosamine 6-phosphate + H2O <=> β-D-fructofuranose 6-phosphate + ammonium  (cytosol)
   Genes: EC042_0706

Genes: EC042_2607, EC042_0706, EC042_4395